KBase model GCF_000025645.1: Propanoate metabolism
Organism: Thermoanaerobacter thermocopriae
4 reactions and 4 genes.
The model file names no subsystems; reactions are grouped by the subsystem or pathway that their identifiers have in BiGG, VMH, KEGG or MetaCyc, so a group may be only a fragment of its pathway.

reaction | equation | compartment | EC | gene rule | PMID
rxn00672_c0: (S)-methylmalonyl-CoA carboxy-lyase (propanoyl-CoA-forming) | H+ + D-methylmalonyl-CoA → CO2 + Propionyl-CoA | cytosol | 4.1.1.41, 4.1.1.94, 7.2.4.3 | THIT_RS10315 | -
rxn00670_c0: propanoyl-CoA:phosphate propanoyltransferase | Phosphate + Propionyl-CoA ⇌ CoA + Propionyl phosphate | cytosol | 2.3.1.-, 2.3.1.222, 2.3.1.8 | THIT_RS06420 | -
rxn00985_c0: ATP:propanoate phosphotransferase | ATP + Propionate ⇌ ADP + Propionyl phosphate | cytosol | 2.7.2.1, 2.7.2.15 | THIT_RS06415 | -
rxn00748_c0: glycerone-phosphate phosphate-lyase (methylglyoxal-forming) | Glycerone-phosphate → Phosphate + 2-Oxopropanal | cytosol | 4.2.3.3 | THIT_RS04215 | -